Vitamin B2 metabolism in Leuconostoc mesenteroides subsp mesenteroides J18
Subsystem of AGORA2 Leuconostoc mesenteroides subsp mesenteroides J18, a genome-scale metabolic model of Leuconostoc mesenteroides subsp mesenteroides J18, version 2.01. It holds 12 reactions and 11 genes.
Reactions are grouped by the subsystem they have in other AGORA2 strains.

1. 3,4-Dihydroxy-2-butanone-4-phosphate synthase (DB4PS), EC 4.1.99.12
   D-ribulose 5-phosphate(2-) → 3,4-dihydroxy-2-butanone 4-phosphate + Formate + H+  (cytoplasm)
   Genes: 1107880.3.763_6.peg

2. riboflavin synthase (RBFSa), EC 2.5.1.9
   4-(1-D-Ribitylamino)-5-aminouracil + 3,4-dihydroxy-2-butanone 4-phosphate → 6,7-Dimethyl-8-(1-D-ribityl)lumazine + 2 H2O + phosphate  (cytoplasm)
   Genes: 1107880.3.764_8.peg

3. riboflavin synthase (RBFSb), EC 2.5.1.9
   2 6,7-Dimethyl-8-(1-D-ribityl)lumazine → 4-(1-D-Ribitylamino)-5-aminouracil + Riboflavin  (cytoplasm)
   Genes: 1107880.3.762_12.peg

4. Riboflavin Kinase (RBFK), EC 2.7.1.26
   ATP + Riboflavin → ADP + FMN + H+  (cytoplasm)
   Genes: 1107880.3.1182_19_17.peg

5. FMN Adenylyltransferase (FMNAT), EC 2.7.7.2
   ATP + FMN + H+ → FAD + Diphosphate  (cytoplasm)
   Genes: 1107880.3.1182_19_17.peg

6. diaminohydroxyphosphoribosylaminopryrimidine deaminase (25drapp) (DHPPDA2), EC 3.5.4.26
   2,5-Diamino-6-(ribosylamino)-4-(3H)-pyrimidinone 5-phosphate + H2O + H+ → 5-Amino-6-(5-phosphoribosylamino)uracil + Ammonium  (cytoplasm)
   Genes: 1107880.3.761_2_5.peg

7. 5-amino-6-(5-phosphoribosylamino)uracil reductase (APRAUR), EC 1.1.1.193
   5-Amino-6-(5-phosphoribosylamino)uracil + H+ + NADPH → 5-Amino-6-(5-phosphoribitylamino)uracil + NADP+  (cytoplasm)
   Genes: 1107880.3.761_2_5.peg

8. pyrimidine phosphatase (PMDPHT), EC 3.1.3.-
   5-Amino-6-(5-phosphoribitylamino)uracil + H2O → 4-(1-D-Ribitylamino)-5-aminouracil + phosphate  (cytoplasm)

9. Ferroxidase (FERO), EC 1.16.3.1
   4 Fe2+ + 4 H+ + O2 → 4 Fe3+ + 2 H2O  (cytoplasm)
   Genes: MI1_RS10260

10. GTP cyclohydrolase II (GTPCII), EC 3.5.4.25
   GTP + 3 H2O → 2,5-Diamino-6-hydroxy-4-(5-phosphoribosylamino)-pyrimidine + Formate + 2 H+ + Diphosphate  (cytoplasm)
   Genes: 1107880.3.763_6.peg

11. diaminohydroxyphosphoribosylaminopyrimidine deaminase (DHPPDA), EC 3.5.4.26
   2,5-Diamino-6-hydroxy-4-(5-phosphoribosylamino)-pyrimidine + H2O + H+ → 5-Amino-6-(5-phosphoribosylamino)uracil + Ammonium  (cytoplasm)
   Genes: MI1_RS03980 and MI1_RS03980

12. GTP diphosphokinase (GTPDPK), EC 2.7.6.5
   ATP + GTP → AMP + Guanosine 3-diphosphate 5-triphosphate + H+  (cytoplasm)
   Genes: MI1_RS06135 or WP_014324895.1 or MI1_RS03275 or MI1_RS03270

Genes: 1107880.3.761_2_5.peg, 1107880.3.763_6.peg, MI1_RS03980, MI1_RS10260, 1107880.3.1182_19_17.peg, MI1_RS06135, WP_014324895.1, MI1_RS03275, MI1_RS03270, 1107880.3.764_8.peg, 1107880.3.762_12.peg